Vitamin B6 metabolism in Clostridioides difficile 630
Subsystem of 272563.120 (emmamglass/PATHGENN), a genome-scale metabolic model of Clostridioides difficile 630. It holds 10 reactions and 4 genes.
The model file names no subsystems; reactions are grouped by the subsystem or pathway that their identifiers have in BiGG, VMH, KEGG or MetaCyc, so a group may be only a fragment of its pathway.
Gene identifiers with a prefix, such as metz:METMT2_0748, appear to be sequence matches in KEGG and can belong to other species.

1. Pyridoxine:oxygen oxidoreductase (deaminating) (rxn01252_c), EC 1.1.3.12, 1.4.3.5
   Pyridoxol + O2 -> Pyridoxal + H2O2  (cytosol)
   Genes: metz:METMT2_0748

2. Rxnbwi-11.D (rxn38691_c), EC 2.7.1.35
   ATP + Pyridoxal <-> ADP + Pyridoxal phosphate + H+  (cytosol)
   Genes: cdf:CD630_13530

3. Pyridoxamine:oxygen oxidoreductase (deaminating) (rxn01251_c), EC 1.4.3.5
   PM + H2O + O2 -> NH3 + H2O2 + Pyridoxal  (cytosol)
   Genes: metz:METMT2_0748

4. NAD-dependent threonine 4-phosphate dehydrogenase (rxn03951_c), EC 1.1.1.262
   4-(Phosphonooxy)-threonine + NAD <-> 2-Amino-3-oxo-4-phosphonooxybutyrate + NADH + H+  (cytosol)
   Genes: rhj:HZY79_12550

5. rxn05116 (rxn05116_c)
   H+ + 2-Amino-3-oxo-4-phosphonooxybutyrate -> 3-Amino-2-oxopropyl phosphate + CO2  (cytosol)
   Genes: rhj:HZY79_12550

6. O-Phospho-4-hydroxy-L-threonine phospho-lyase (adding water) (rxn03446_c), EC 4.2.3.1
   H2O + 4-(Phosphonooxy)-threonine -> 4-Hydroxy-L-threonine + Phosphate  (cytosol)
   Genes: cdf:CD630_21180

7. 2.7.1.35 (Plastidal) (rxn38692_c), EC 2.7.1.-
   ATP + Pyridoxol <-> ADP + H+ + Pyridoxine phosphate  (cytosol)
   Genes: cdf:CD630_13530

8. 1.4.3.5 (Plastidal) (rxn38693_c)
   Pyridoxine phosphate + O2 -> Pyridoxal phosphate + H2O2  (cytosol)
   Genes: metz:METMT2_0748

9. 2.7.1.35 (Plastidal) (rxn38694_c)
   ATP + PM <-> ADP + H+ + Pyridoxamine phosphate  (cytosol)
   Genes: cdf:CD630_13530

10. 1.4.3.5 (Plastidal) (rxn31960_c)
   Pyridoxamine phosphate + H2O + O2 -> NH3 + Pyridoxal phosphate + H2O2  (cytosol)
   Genes: metz:METMT2_0748